Glyoxylate and dicarboxylate metabolism in Psychrobacter cryohalolentis
Subsystem of Psychrobacter_cryohalolentis_S24_bc20_testmultiplegenomes (TheMEMOLab/SalmonMicrobialGenomeAtlas_SMGA), a genome-scale metabolic model of Psychrobacter cryohalolentis. It holds 10 reactions and 14 genes.

- Formate + NAD+ => CO2 + NADH in the cytosol. Formate Dehydrogenase (EC 1.2.1.2), encoded by Psychrobacter_cryohalolentis_S24_bc20__testmultiplegenomes.RAST.CDS.1746.
- Oxidized ferredoxin + 2 L-glutamate <=> 2-Oxoglutarate + Reduced ferredoxin + L-glutamine in the cytosol. glu-L[c]:ferredoxin oxidoreductase (transaminating), encoded by Psychrobacter_cryohalolentis_S24_bc20__testmultiplegenomes.RAST.CDS.885.
- CoA + H+ + L-malate <=> Acetyl-CoA + glyoxylate + H2O in the cytosol. Glyoxylate synthase, reversible, encoded by Psychrobacter_cryohalolentis_S24_bc20__testmultiplegenomes.RAST.CDS.2039 or Psychrobacter_cryohalolentis_S24_bc20__testmultiplegenomes.RAST.CDS.2038.
- glyoxylate + H2O + NAD+ => 2 H+ + NADH + oxalate(2-) in the cytosol. Glyoxylate Oxidase, encoded by Psychrobacter_cryohalolentis_S24_bc20__testmultiplegenomes.RAST.CDS.1997 or Psychrobacter_cryohalolentis_S24_bc20__testmultiplegenomes.RAST.CDS.1132 or Psychrobacter_cryohalolentis_S24_bc20__testmultiplegenomes.RAST.CDS.1202.
- glyoxylate + H+ + NADPH => glycolate + NADP+ in the cytosol. Glycolate Dehydrogenase (NADP) (EC 1.1.1.79), encoded by Psychrobacter_cryohalolentis_S24_bc20__testmultiplegenomes.RAST.CDS.2479.
- glycolate + O2 => glyoxylate + Hydrogen peroxide in the cytosol. Glycolate oxidase (EC 1.1.3.15), encoded by Psychrobacter_cryohalolentis_S24_bc20__testmultiplegenomes.RAST.CDS.2048.
- glycolate + Ubiquinone-8 => glyoxylate + Ubiquinol-8 in the cytosol. Glycolate oxidase, encoded by Psychrobacter_cryohalolentis_S24_bc20__testmultiplegenomes.RAST.CDS.2049 and Psychrobacter_cryohalolentis_S24_bc20__testmultiplegenomes.RAST.CDS.2048 and Psychrobacter_cryohalolentis_S24_bc20__testmultiplegenomes.RAST.CDS.2050.
- glycolate + Menaquinone 8 => glyoxylate + Menaquinol 8 in the cytosol. Glycolate oxidase, encoded by Psychrobacter_cryohalolentis_S24_bc20__testmultiplegenomes.RAST.CDS.2049 and Psychrobacter_cryohalolentis_S24_bc20__testmultiplegenomes.RAST.CDS.2048 and Psychrobacter_cryohalolentis_S24_bc20__testmultiplegenomes.RAST.CDS.2050.
- 2-Demethylmenaquinone 8 + glycolate => 2-Demethylmenaquinol 8 + glyoxylate in the cytosol. Glycolate oxidase, encoded by Psychrobacter_cryohalolentis_S24_bc20__testmultiplegenomes.RAST.CDS.2050 and Psychrobacter_cryohalolentis_S24_bc20__testmultiplegenomes.RAST.CDS.2048 and Psychrobacter_cryohalolentis_S24_bc20__testmultiplegenomes.RAST.CDS.2049.
- 2-phosphonatoglycolate(3-) + H2O => glycolate + phosphate in the cytosol. Phosphoglycolate Phosphatase (EC 3.1.3.18), encoded by Psychrobacter_cryohalolentis_S24_bc20__testmultiplegenomes.RAST.CDS.2626 or Psychrobacter_cryohalolentis_S24_bc20__testmultiplegenomes.RAST.CDS.137 or Psychrobacter_cryohalolentis_S24_bc20__testmultiplegenomes.RAST.CDS.137 or Psychrobacter_cryohalolentis_S24_bc20__testmultiplegenomes.RAST.CDS.314.

Genes: Psychrobacter_cryohalolentis_S24_bc20__testmultiplegenomes.RAST.CDS.1746, Psychrobacter_cryohalolentis_S24_bc20__testmultiplegenomes.RAST.CDS.885, Psychrobacter_cryohalolentis_S24_bc20__testmultiplegenomes.RAST.CDS.1997, Psychrobacter_cryohalolentis_S24_bc20__testmultiplegenomes.RAST.CDS.1132, Psychrobacter_cryohalolentis_S24_bc20__testmultiplegenomes.RAST.CDS.1202, Psychrobacter_cryohalolentis_S24_bc20__testmultiplegenomes.RAST.CDS.2039, Psychrobacter_cryohalolentis_S24_bc20__testmultiplegenomes.RAST.CDS.2038, Psychrobacter_cryohalolentis_S24_bc20__testmultiplegenomes.RAST.CDS.2479, Psychrobacter_cryohalolentis_S24_bc20__testmultiplegenomes.RAST.CDS.2048, Psychrobacter_cryohalolentis_S24_bc20__testmultiplegenomes.RAST.CDS.2049, Psychrobacter_cryohalolentis_S24_bc20__testmultiplegenomes.RAST.CDS.2050, Psychrobacter_cryohalolentis_S24_bc20__testmultiplegenomes.RAST.CDS.2626, Psychrobacter_cryohalolentis_S24_bc20__testmultiplegenomes.RAST.CDS.137, Psychrobacter_cryohalolentis_S24_bc20__testmultiplegenomes.RAST.CDS.314